The Consensus Genome-Scale Metabolic Model of Yeast (hongzhonglu/digital_cell_course): C5-branched dibasic acid metabolism
Organism: Saccharomyces cerevisiae S288C
3 reactions and 1 gene.

1. spontaneous cis-aconitate(3-) to trans-aconitate (r_1008)
   cis-aconitate ⇌ trans-aconitate  (mitochondrion)
   Evidence: PMID 11329290

2. spontaneous cis-aconitate(3-) to trans-aconitate (r_1009)
   cis-aconitate ⇌ trans-aconitate  (cytoplasm)
   Evidence: PMID 11329290

3. trans-aconitate 3-methyltransferase (r_1046), EC 2.1.1.145
   S-adenosyl-L-methionine + trans-aconitate → (2E)-3-(methoxycarbonyl)pent-2-enedioic acid + S-adenosyl-L-homocysteine  (cytoplasm)
   Genes: TMT1
   Evidence: PMID 15147181